Peptidoglycan biosynthesis in Marinithermus hydrothermalis DSM 14884
Subsystem of KBase model GCF_000195335.1, a genome-scale metabolic model of Marinithermus hydrothermalis DSM 14884. It holds 7 reactions and 4 genes.
The model file names no subsystems; reactions are grouped by the subsystem or pathway that their identifiers have in BiGG, VMH, KEGG or MetaCyc, so a group may be only a fragment of its pathway.

- H2O + Bactoprenyl diphosphate -> Phosphate + 2 H+ + Undecaprenylphosphate in the cytosol. Undecaprenyl-diphosphate phosphohydrolase (EC 3.6.1.27), encoded by MARKY_RS03910.
- Undecaprenylphosphate + UDPMurAc(oyl-L-Ala-D-gamma-Glu-L-Lys-D-Ala-D-Ala) <-> UMP + MurAc(oyl-L-Ala-D-gamma-Glu-L-Lys-D-Ala-D-Ala)-diphospho- undecaprenol in the cytosol. UDPMurAc(oyl-L-Ala-D-gamma-Glu-L-Lys-D-Ala-D-Ala):undecaprenyl-phosphate phospho-N-acetylmuramoyl-pentapeptide-transferase (EC 2.7.8.13), encoded by MARKY_RS07275.
- Undecaprenylphosphate + UDP-N-acetylmuramoyl-L-alanyl-D-glutamyl-6-carboxy-L-lysyl-D-alanyl- D-alanine <-> UMP + Undecaprenyl-diphospho-N-acetylmuramoyl-L-alanyl-D-glutamyl-meso-2-6-diaminopimeloyl-D-alanyl-D-alanine in the cytosol. UDP-N-acetylmuramoyl-L-alanyl-gamma-D-glutamyl-meso-2,6-diaminopimeloyl-D-alanyl-D-alanine:undecaprenyl-phosphate phospho-N-acetylmuramoyl-pentapeptide-transferase (EC 2.7.8.13), encoded by MARKY_RS07275.
- UDP-N-acetylglucosamine + Undecaprenyl-diphospho-N-acetylmuramoyl-L-alanyl-D-glutamyl-meso-2-6-diaminopimeloyl-D-alanyl-D-alanine <-> UDP + Undecaprenyl-diphospho-N-acetylmuramoyl--N-acetylglucosamine-L-ala-D-glu-meso-2-6-diaminopimeloyl-D-ala-D-ala in the cytosol. UDP-N-acetyl-D-glucosamine:undecaprenyl-diphospho-N-acetylmuramoyl-L-alanyl-gamma-D-glutamyl-meso-2,6-diaminopimeloyl-D-alanyl-D-alanine 4-beta-N-acetylglucosaminlytransferase (EC 2.4.1.227), encoded by MARKY_RS07290.
- ATP + NH3 + Undecaprenyl-diphospho-N-acetylmuramoyl--N-acetylglucosamine-L-ala-D-glu-meso-2-6-diaminopimeloyl-D-ala-D-ala -> ADP + Phosphate + H+ + Undecaprenyl-diphospho-N-acetylmuramoyl-(N-acetylglucosamine)-L-alanyl-D-glutaminyl-meso-2,6-diaminopimeloyl-D-alanyl-D-alanine in the cytosol. Undecaprenyl-diphospho-N-acetylmuramoyl-(N-acetylglucosamine)- (EC 6.3.1.2), encoded by MARKY_RS05105.
- UDP-N-acetylglucosamine + MurAc(oyl-L-Ala-D-gamma-Glu-L-Lys-D-Ala-D-Ala)-diphospho- undecaprenol <-> UDP + Undecaprenyl-diphospho-N-acetylmuramoyl-(N-acetylglucosamine)-L-alanyl-gamma-D-glutamyl-L-lysyl-D-alanyl-D-alanine in the cytosol. UDP-N-acetyl-D-glucosamine:N-acetyl-alpha-D-muramyl(oyl-L-Ala-gamma-D-Glu-L-Lys-D-Ala-D-Ala)-diphosphoundecaprenol 4-beta-N-acetylglucosaminlytransferase (EC 2.4.1.227), encoded by MARKY_RS07290.
- ATP + NH3 + Undecaprenyl-diphospho-N-acetylmuramoyl-(N-acetylglucosamine)-L-alanyl-gamma-D-glutamyl-L-lysyl-D-alanyl-D-alanine -> ADP + Phosphate + H+ + Undecaprenyl-diphospho-N-acetylmuramoyl-(N-acetylglucosamine)-L-alanyl-D-isoglutaminyl-L-lysyl-D-alanyl-D-alanine in the cytosol. Undecaprenyl-diphospho-N-acetylmuramoyl-(N-acetylglucosamine)-L-alanyl-gamma-D-glutamyl-L-lysyl-D-alanyl-D-alanine:ammonia ligase (ADP-forming) (EC 6.3.5.-), encoded by MARKY_RS05105.

Genes: MARKY_RS07290, MARKY_RS07275, MARKY_RS05105, MARKY_RS03910